Serratia_liquefaciens_S38_bc38__testmultiplegenomes_RAST_fbamodel_SEED_model (TheMEMOLab/SalmonMicrobialGenomeAtlas_SMGA): Nitrogen metabolism
Organism: Serratia liquefaciens
6 reactions and 7 genes.
The model file names no subsystems; reactions are grouped by the subsystem or pathway that their identifiers have in BiGG, VMH, KEGG or MetaCyc, so a group may be only a fragment of its pathway.

- 3 NADH + 5 H+ + Nitrite -> 2 H2O + 3 NAD + NH3 in the cytosol_0. ammonium-hydroxide:NADP+ oxidoreductase (EC 1.6.6.-, 1.7.1.15, 1.7.1.4), encoded by Serratia_liquefaciens_S38_bc38__testmultiplegenomes.RAST.CDS.3348 and Serratia_liquefaciens_S38_bc38__testmultiplegenomes.RAST.CDS.3347.
- H+ + H2CO3 <-> H2O + CO2 in the cytosol_0. carbonate hydro lyase carbon dioxide forming (EC 4.2.1.1), encoded by Serratia_liquefaciens_S38_bc38__testmultiplegenomes.RAST.CDS.3847 or Serratia_liquefaciens_S38_bc38__testmultiplegenomes.RAST.CDS.1456 or Serratia_liquefaciens_S38_bc38__testmultiplegenomes.RAST.CDS.2491.
- 3 NADPH + 5 H+ + Nitrite -> 2 H2O + 3 NADP + NH3 in the cytosol_0. Nitrite reductase NADPH (EC 1.7.1.4), encoded by Serratia_liquefaciens_S38_bc38__testmultiplegenomes.RAST.CDS.3347 or Serratia_liquefaciens_S38_bc38__testmultiplegenomes.RAST.CDS.3348.
- H2O + NAD + NH3 <-> NADH + 2 H+ + Hydroxylamine in the cytosol_0. ammonia NAD plus oxidoreductase (EC 1.7.1.10, 1.7.99.1), encoded by Serratia_liquefaciens_S38_bc38__testmultiplegenomes.RAST.CDS.1327.
- H+ + H2CO3 + Cyanate <-> CO2 + Carbamate in the cytosol_0. Cyanate C-N-lyase (EC 4.2.1.104), encoded by Serratia_liquefaciens_S38_bc38__testmultiplegenomes.RAST.CDS.1457.
- 2 H+ + Carbamate -> CO2 + NH3 in the cytosol_0. carbamate hydro-lyase (EC 3.5.1.110, 4.2.1.104), encoded by unknown gene.

Genes: Serratia_liquefaciens_S38_bc38__testmultiplegenomes.RAST.CDS.3348, Serratia_liquefaciens_S38_bc38__testmultiplegenomes.RAST.CDS.3347, Serratia_liquefaciens_S38_bc38__testmultiplegenomes.RAST.CDS.3847, Serratia_liquefaciens_S38_bc38__testmultiplegenomes.RAST.CDS.1456, Serratia_liquefaciens_S38_bc38__testmultiplegenomes.RAST.CDS.2491, Serratia_liquefaciens_S38_bc38__testmultiplegenomes.RAST.CDS.1327, Serratia_liquefaciens_S38_bc38__testmultiplegenomes.RAST.CDS.1457